Organism: Bos taurus
Category: Metabolite Pathway / Metabolic
Propagated by homology from SMP0018755

Description
A triglyceride (TG, triacylglycerol, TAG, or triacylglyceride) is an ester derived from glycerol and three fatty acids. Triglycerides are the main constituents of body fat in humans and other animals, as well as vegetable fat. They are also present in the blood to enable the bidirectional transference of adipose fat and blood glucose from the liver, and are a major component of human skin oils. (Wikipedia) De novo biosynthesis of triglycerides is also known as the phosphatidic acid pathway, and it is mainly associated with the liver and adipose tissue. All membrane-localized enzymes are coloured dark green in the image. First, dihydroxyacetone phosphate (or glycerone phosphate) from glycolysis is used by the cytosolic enzyme glycerol-3-phosphate dehydrogenase [NAD(+)] to synthesize sn-glycerol 3-phosphate. Second, the mitochondrial outer membrane enzyme glycerol-3-phosphate acyltransferase esterifies an acyl-group to the sn-1 position of sn-glycerol 3-phosphate to form 1-acyl-sn-glycerol 3-phosphate (lysophosphatidic acid or LPA). The next three steps are localized to the endoplasmic reticulum membrane. The enzyme 1-acyl-sn-glycerol-3-phosphate acyltransferase converts LPA into phosphatidic acid (1,2-diacyl-sn-glycerol 3-phosphate) by esterifying an acyl-group to the sn-2 position of the glycerol backbone. Next, magnesium-dependent phosphatidate phosphatase catalyzes the conversion of phosphatidic acid into diacylglycerol. Last, the enzyme diacylglycerol O-acyltransferase synthesizes triacylglycerol from diacylglycerol and a fatty acyl-CoA.

Proteins
Glycerol-3-phosphate dehydrogenase [NAD(+)], cytoplasmic (GPD1, Q5EA88)

Metabolites
Coenzyme A; DG(18:0/18:4(6Z,9Z,12Z,15Z)/0:0); Dihydroxyacetone phosphate; Glycerol 3-phosphate; Hydrogen Ion; Linoleoyl-CoA; LysoPA(18:0/0:0); NAD; NADH; PA(18:0/18:4(6Z,9Z,12Z,15Z)); Phosphate; Stearidonoyl-CoA; Stearoyl-CoA; TG(18:0/18:4(6Z,9Z,12Z,15Z)/18:2(9Z,12Z)); Water

Reactions among these elements
1. Dihydroxyacetone phosphate + NADH => Glycerol 3-phosphate + NAD; catalyst: Glycerol-3-phosphate dehydrogenase [NAD(+)], cytoplasmic (GPD1)
2. Stearoyl-CoA + Glycerol 3-phosphate => Coenzyme A + LysoPA(18:0/0:0); catalyst: Glycerol-3-phosphate acyltransferase (GNPAT), glycerol-3-phosphate acyltransferase
3. LysoPA(18:0/0:0) + Stearidonoyl-CoA => Coenzyme A + PA(18:0/18:4(6Z,9Z,12Z,15Z)); catalyst: 1-Acyl-sn-glycerol-3-phosphate acyltransferase (AGPAT1)
4. PA(18:0/18:4(6Z,9Z,12Z,15Z)) + Water => DG(18:0/18:4(6Z,9Z,12Z,15Z)/0:0) + Phosphate; catalyst: Phosphatidate phosphatase
5. DG(18:0/18:4(6Z,9Z,12Z,15Z)/0:0) + Linoleoyl-CoA => TG(18:0/18:4(6Z,9Z,12Z,15Z)/18:2(9Z,12Z)) + Coenzyme A; catalyst: Diacylglycerol O-acyltransferase

References
PMID 16305752, PMID 16276094, PMID 11860120, PMID 19393038, PMID 11827942, PMID 12077321

Pathway: De Novo Triacylglycerol Biosynthesis TG(18:0/18:4(6Z,9Z,12Z,15Z)/18:2(9Z,12Z)) (SMP0152477)